Phenylalanine metabolism in Pyrococcus sp. (strain NA2)
Subsystem of Path2Models BMID000000140533, a genome-scale metabolic model of Pyrococcus sp. (strain NA2). It holds 6 reactions and 4 genes.
The model assigns no subsystems; reactions are grouped by the KEGG pathway of their KEGG reaction, so a group may be only a fragment of its pathway. Arrows are two-way because the pipeline did not curate directions.

- diphosphate(3-) + AMP + phenylacetyl-CoA(4-) <=> CoA + ATP + phenylacetate in the intracellular. Phenylacetate:CoA ligase (EC 6.2.1.-, 6.2.1.30), encoded by PNA2_RS05190 [PNA2_1021].
- H(+) + H2O + 2-phenylacetamide <=> H(+) + NH4(+) + phenylacetate in the intracellular. 2-phenylacetamide amidohydrolase (EC 3.5.1.4), encoded by PNA2_RS07600 [PNA2_1504].
- H2O + NAD(+) + L-phenylalanine <=> H(+) + NADH(2-) + NH4(+) + keto-phenylpyruvate in the intracellular. L-phenylalanine:NAD+ oxidoreductase (deaminating) (EC 1.4.1.20, 1.4.1.9), encoded by PNA2_RS05080 [PNA2_0999] or PNA2_RS07165 [PNA2_1412].
- H2O + dioxygen + L-phenylalanine <=> NH4(+) + keto-phenylpyruvate + hydrogen peroxide in the intracellular. L-Phenylalanine:oxygen oxidoreductase (deaminating) (EC 1.4.3.2), encoded by PNA2_RS05080 [PNA2_0999] or PNA2_RS07165 [PNA2_1412].
- 2-oxoglutarate + L-phenylalanine <=> keto-phenylpyruvate + L-glutamate in the intracellular. L-Phenylalanine:2-oxoglutarate aminotransferase (EC 2.6.1.1, 2.6.1.24, 2.6.1.42, 2.6.1.5, 2.6.1.57, 2.6.1.58, 2.6.1.60, 2.6.1.7, 2.6.1.9), encoded by PNA2_RS05080 [PNA2_0999] or PNA2_RS07165 [PNA2_1412].
- pyruvate + L-phenylalanine <=> keto-phenylpyruvate + L-alanine zwitterion in the intracellular. L-phenylalanine:pyruvate aminotransferase (EC 2.6.1.58), encoded by PNA2_RS05080 [PNA2_0999] or PNA2_RS07165 [PNA2_1412].

Genes: PNA2_RS05190, PNA2_RS05080, PNA2_RS07165, PNA2_RS07600